Microbial metabolism in diverse environments - Zymomonas mobilis subsp. mobilis CP4 = NRRL B-14023
KEGG pathway zmi01120
Organism: Zymomonas mobilis subsp. mobilis CP4 = NRRL B-14023 (Prokaryotes > Bacteria > Alphaproteobacteria > Zymomonas)
Genes are placed on KEGG's reference pathway by orthology. The organism may not use every step.
Class: Pathway map

Entner-Doudoroff pathway, glucose-6P => glyceraldehyde-3P + pyruvate (module M00008, complete in this genome)
(1) beta-D-Glucose 6-phosphate <=> D-Glucono-1,5-lactone 6-phosphate. beta-D-Glucose 6-phosphate + NADP+ <=> D-Glucono-1,5-lactone 6-phosphate + NADPH + H+ (R02736, EC 1.1.1.363, 1.1.1.49). Catalysed by glucose-6-phosphate 1-dehydrogenase: ZCP4_0905.
(2) D-Glucono-1,5-lactone 6-phosphate <=> 6-Phospho-D-gluconate. D-Glucono-1,5-lactone 6-phosphate + H2O <=> 6-Phospho-D-gluconate (R02035, EC 3.1.1.31). Catalysed by 6-phosphogluconolactonase: ZCP4_1667.
(3) 6-Phospho-D-gluconate <=> 2-Dehydro-3-deoxy-6-phospho-D-gluconate. 6-Phospho-D-gluconate <=> 2-Dehydro-3-deoxy-6-phospho-D-gluconate + H2O (R02036, EC 4.2.1.12). Catalysed by phosphogluconate dehydratase: ZCP4_0904.
(4) 2-Dehydro-3-deoxy-6-phospho-D-gluconate <=> D-Glyceraldehyde 3-phosphate + Pyruvate (R05605, EC 4.1.2.14). Catalysed by 2-dehydro-3-deoxyphosphogluconate aldolase / (4S)-4-hydroxy-2-oxoglutarate aldolase: ZCP4_0322.

Assimilatory sulfate reduction, sulfate => H2S (module M00176, complete in this genome)
(1) Sulfate <=> Adenylyl sulfate. ATP + Sulfate <=> Diphosphate + Adenylyl sulfate (R00529, EC 2.7.7.4). Catalysed by sulfate adenylyltransferase subunit 1: ZCP4_1213; sulfate adenylyltransferase subunit 2: ZCP4_1212.
(2) Adenylyl sulfate <=> 3'-Phosphoadenylyl sulfate. ATP + Adenylyl sulfate <=> ADP + 3'-Phosphoadenylyl sulfate (R00509, EC 2.7.1.25). Catalysed by adenylylsulfate kinase: ZCP4_1214.
(3) 3'-Phosphoadenylyl sulfate <=> Sulfite. Thioredoxin + 3'-Phosphoadenylyl sulfate <=> Thioredoxin disulfide + Sulfite + Adenosine 3',5'-bisphosphate (R02021, EC 1.8.4.8). Catalysed by phosphoadenosine phosphosulfate reductase: ZCP4_1210.
(4) Sulfite <=> Hydrogen sulfide. Hydrogen sulfide + 3 NADP+ + 3 H2O <=> Sulfite + 3 NADPH + 3 H+ (R00858, EC 1.8.1.2). Catalysed by sulfite reductase (NADPH) flavoprotein alpha-component: ZCP4_1208; sulfite reductase (NADPH) hemoprotein beta-component: ZCP4_1209.

Reductive pentose phosphate cycle (Calvin cycle) (module M00165, partly present)
(1) CO2 + D-Ribulose 1,5-bisphosphate <=> 3-Phospho-D-glycerate. Reaction R00024. No gene is listed for this step.
(2) 3-Phospho-D-glycerate <=> 3-Phospho-D-glyceroyl phosphate. ATP + 3-Phospho-D-glycerate <=> ADP + 3-Phospho-D-glyceroyl phosphate (R01512, EC 2.7.2.3). Catalysed by phosphoglycerate kinase: ZCP4_1067.
(3) 3-Phospho-D-glyceroyl phosphate <=> D-Glyceraldehyde 3-phosphate. D-Glyceraldehyde 3-phosphate + Orthophosphate + NAD+ <=> 3-Phospho-D-glyceroyl phosphate + NADH + H+ (R01061, EC 1.2.1.12). Catalysed by glyceraldehyde 3-phosphate dehydrogenase (phosphorylating): ZCP4_1068.
(4) D-Glyceraldehyde 3-phosphate <=> Glycerone phosphate (R01015, EC 5.3.1.1). Catalysed by triosephosphate isomerase (TIM): ZCP4_0816.
(5) D-Glyceraldehyde 3-phosphate + Glycerone phosphate <=> D-Fructose 1,6-bisphosphate. D-Fructose 1,6-bisphosphate <=> Glycerone phosphate + D-Glyceraldehyde 3-phosphate (R01068, EC 4.1.2.13). Catalysed by fructose-bisphosphate aldolase, class II: ZCP4_1826; fructose-bisphosphate aldolase, class I: ZCP4_1066.
(6) D-Fructose 1,6-bisphosphate <=> D-Fructose 6-phosphate. D-Fructose 1,6-bisphosphate + H2O <=> D-Fructose 6-phosphate + Orthophosphate (R00762, EC 3.1.3.11). Catalysed by fructose-1,6-bisphosphatase II / sedoheptulose-1,7-bisphosphatase: ZCP4_0801.
(7) D-Fructose 6-phosphate + D-Glyceraldehyde 3-phosphate <=> D-Erythrose 4-phosphate + D-Xylulose 5-phosphate (R01067, EC 2.2.1.1). Catalysed by transketolase: ZCP4_1069.
(8) D-Erythrose 4-phosphate + Glycerone phosphate <=> Sedoheptulose 1,7-bisphosphate. Sedoheptulose 1,7-bisphosphate <=> Glycerone phosphate + D-Erythrose 4-phosphate (R01829, EC 4.1.2.13). Catalysed by fructose-bisphosphate aldolase, class II: ZCP4_1826; fructose-bisphosphate aldolase, class I: ZCP4_1066.
(9) From the product of step 7: D-Erythrose 4-phosphate + D-Fructose 6-phosphate <=> Sedoheptulose 7-phosphate + D-Glyceraldehyde 3-phosphate. Reaction R08575. No gene is listed for this step.
(10) From the product of step 8: Sedoheptulose 1,7-bisphosphate <=> Sedoheptulose 7-phosphate. Sedoheptulose 1,7-bisphosphate + H2O <=> Sedoheptulose 7-phosphate + Orthophosphate (R01845, EC 3.1.3.11, 3.1.3.37). Catalysed by fructose-1,6-bisphosphatase II / sedoheptulose-1,7-bisphosphatase: ZCP4_0801.
(11) Sedoheptulose 7-phosphate + D-Glyceraldehyde 3-phosphate <=> D-Ribose 5-phosphate + D-Xylulose 5-phosphate (R01641, EC 2.2.1.1). Catalysed by transketolase: ZCP4_1069.
(12) D-Ribose 5-phosphate <=> D-Ribulose 5-phosphate (R01056, EC 5.3.1.6). Catalysed by ribose 5-phosphate isomerase B: ZCP4_0134.
(13) From the product of step 11: D-Xylulose 5-phosphate <=> D-Ribulose 5-phosphate. D-Ribulose 5-phosphate <=> D-Xylulose 5-phosphate (R01529, EC 5.1.3.1). Catalysed by ribulose-phosphate 3-epimerase: ZCP4_1199.
(14) D-Ribulose 5-phosphate <=> D-Ribulose 1,5-bisphosphate. Reaction R01523. No gene is listed for this step.

Pentose phosphate pathway (Pentose phosphate cycle) (module M00004, partly present)
(1) beta-D-Glucose 6-phosphate <=> D-Glucono-1,5-lactone 6-phosphate. Reaction R02736 (ZCP4_0905), as in step 1 of module M00008. Alternatively: beta-D-Glucose 6-phosphate + NAD+ <=> D-Glucono-1,5-lactone 6-phosphate + NADH + H+ (R10907, EC 1.1.1.363). Catalysed by glucose-6-phosphate 1-dehydrogenase: ZCP4_0905.
(2) D-Glucono-1,5-lactone 6-phosphate <=> 6-Phospho-D-gluconate. Reaction R02035 (ZCP4_1667), as in step 2 of module M00008.
(3) 6-Phospho-D-gluconate <=> D-Ribulose 5-phosphate. Reaction R01528 or R10221. No gene is listed for this step.
(4) D-Ribulose 5-phosphate <=> D-Xylulose 5-phosphate. Reaction R01529 (ZCP4_1199), as in step 13 of module M00165.
(5) From the product of step 3: D-Ribulose 5-phosphate <=> D-Ribose 5-phosphate. Reaction R01056 (ZCP4_0134), as in step 12 of module M00165.
(6) D-Ribose 5-phosphate + D-Xylulose 5-phosphate <=> Sedoheptulose 7-phosphate + D-Glyceraldehyde 3-phosphate. Reaction R01641 (ZCP4_1069), as in step 11 of module M00165.
(7) Sedoheptulose 7-phosphate + D-Glyceraldehyde 3-phosphate <=> D-Erythrose 4-phosphate + D-Fructose 6-phosphate. Reaction R08575. No gene is listed for this step.
(8) D-Erythrose 4-phosphate + D-Xylulose 5-phosphate <=> D-Fructose 6-phosphate + D-Glyceraldehyde 3-phosphate. Reaction R01067 (ZCP4_1069), as in step 7 of module M00165.
(9) D-Fructose 6-phosphate <=> alpha-D-Glucose 6-phosphate. alpha-D-Glucose 6-phosphate <=> D-Fructose 6-phosphate (R13199, EC 5.3.1.9). Catalysed by glucose-6-phosphate isomerase: ZCP4_0122.
(10) alpha-D-Glucose 6-phosphate <=> beta-D-Glucose 6-phosphate (R02739, EC 5.3.1.9). Catalysed by glucose-6-phosphate isomerase: ZCP4_0122.

Further reactions
* Acetyl-CoA <=> Malonyl-CoA. ATP + Acetyl-CoA + HCO3- <=> ADP + Orthophosphate + Malonyl-CoA (R00742, EC 6.4.1.2). Catalysed by acetyl-CoA carboxylase, biotin carboxylase subunit: ZCP4_0563; acetyl-CoA carboxylase carboxyl transferase subunit alpha: ZCP4_0684; acetyl-CoA carboxylase carboxyl transferase subunit beta: ZCP4_0699; acetyl-CoA carboxylase biotin carboxyl carrier protein: ZCP4_0562.
* Fumarate <=> (S)-Malate. (S)-Malate <=> Fumarate + H2O (R01082, EC 4.2.1.2). Catalysed by fumarate hydratase, class I: ZCP4_0043.
* 3-Methylfumaryl-CoA <=> (3S)-Citramalyl-CoA. 3-Methylfumaryl-CoA + H2O <=> (3S)-Citramalyl-CoA (R09282, EC 4.2.1.153). Catalysed by 3-methylfumaryl-CoA hydratase: ZCP4_0797.
* Phosphoenolpyruvate <=> Oxaloacetate. Orthophosphate + Oxaloacetate <=> H2O + Phosphoenolpyruvate + CO2 (R00345, EC 4.1.1.31). Catalysed by phosphoenolpyruvate carboxylase: ZCP4_1651.
* Succinate <=> Succinyl-CoA. ATP + Succinate + CoA <=> ADP + Orthophosphate + Succinyl-CoA (R00405, EC 6.2.1.5). Catalysed by succinyl-CoA synthetase alpha subunit: ZCP4_0713; succinyl-CoA synthetase beta subunit: ZCP4_1664.
* 2-Oxoglutarate <=> Isocitrate. Isocitrate + NADP+ <=> 2-Oxoglutarate + CO2 + NADPH + H+ (R00267, EC 1.1.1.42). Catalysed by isocitrate dehydrogenase: ZCP4_0736.
* Isocitrate <=> cis-Aconitate. Isocitrate <=> cis-Aconitate + H2O (R01900, EC 4.2.1.3). Catalysed by aconitate hydratase A / 2-methylisocitrate dehydratase: ZCP4_0737.
* cis-Aconitate <=> Citrate. Citrate <=> cis-Aconitate + H2O (R01325, EC 4.2.1.3). Catalysed by aconitate hydratase A / 2-methylisocitrate dehydratase: ZCP4_0737.
* Oxaloacetate + Acetyl-CoA <=> Citrate. Citrate + CoA <=> Acetyl-CoA + H2O + Oxaloacetate (R00351, EC 2.3.3.1). Catalysed by citrate synthase: ZCP4_1244.
* Isocitrate <=> Oxalosuccinate. Isocitrate + NADP+ <=> Oxalosuccinate + NADPH + H+ (R01899, EC 1.1.1.42). Catalysed by isocitrate dehydrogenase: ZCP4_0736.
* Oxalosuccinate <=> 2-Oxoglutarate. Oxalosuccinate <=> 2-Oxoglutarate + CO2 (R00268, EC 1.1.1.42). Catalysed by isocitrate dehydrogenase: ZCP4_0736.
* 2-Oxoglutarate <=> L-Glutamate. L-Glutamate + NADP+ + H2O <=> 2-Oxoglutarate + Ammonia + NADPH + H+ (R00248, EC 1.4.1.13). Catalysed by glutamate synthase (NADPH) large chain: ZCP4_0212; glutamate synthase (NADPH) small chain: ZCP4_0213.
* 5-Oxopentanoate <=> Glutarate. 5-Oxopentanoate + NAD+ + H2O <=> Glutarate + NADH + H+ (R02401, EC 1.2.1.20). Catalysed by succinate-semialdehyde dehydrogenase / glutarate-semialdehyde dehydrogenase: ZCP4_1414, ZCP4_1833.
* Delta1-Piperideine-2-carboxylate <=> L-Pipecolate. L-Pipecolate + NADP+ <=> Delta1-Piperideine-2-carboxylate + NADPH + H+ (R02203, EC 1.5.1.1). Catalysed by 1-piperideine-2-carboxylate/1-pyrroline-2-carboxylate reductase [NAD(P)H]: ZCP4_1234.
* Glycine <=> L-Serine. 5,10-Methylenetetrahydrofolate + Glycine + H2O <=> Tetrahydrofolate + L-Serine (R00945, EC 2.1.2.1). Catalysed by glycine hydroxymethyltransferase: ZCP4_0133.
* Hydroxypyruvate <=> D-Glycerate. D-Glycerate + NAD+ <=> Hydroxypyruvate + NADH + H+ (R01388, EC 1.1.1.81). Catalysed by glyoxylate/hydroxypyruvate reductase: ZCP4_1299.
* D-Glycerate <=> 2-Phospho-D-glycerate. D-Glycerate + ATP <=> 2-Phospho-D-glycerate + ADP (R08572, EC 2.7.1.165). Catalysed by glycerate 2-kinase: ZCP4_1167.
* 2-Phospho-D-glycerate <=> Phosphoenolpyruvate. 2-Phospho-D-glycerate <=> Phosphoenolpyruvate + H2O (R00658, EC 4.2.1.11). Catalysed by enolase 1/2/3: ZCP4_1550.
* Formate + Tetrahydrofolate <=> 10-Formyltetrahydrofolate. Tetrahydrofolate + Formate + ATP <=> ADP + Orthophosphate + 10-Formyltetrahydrofolate (R00943, EC 6.3.4.3). Catalysed by formate--tetrahydrofolate ligase: ZCP4_0824.
* 10-Formyltetrahydrofolate <=> 5,10-Methenyltetrahydrofolate. 5,10-Methenyltetrahydrofolate + H2O <=> 10-Formyltetrahydrofolate + H+ (R01655, EC 3.5.4.9). Catalysed by methylenetetrahydrofolate dehydrogenase (NADP+) / methenyltetrahydrofolate cyclohydrolase: ZCP4_0401.
* 5,10-Methenyltetrahydrofolate <=> 5,10-Methylenetetrahydrofolate. 5,10-Methylenetetrahydrofolate + NADP+ <=> 5,10-Methenyltetrahydrofolate + NADPH (R01220, EC 1.5.1.5). Catalysed by methylenetetrahydrofolate dehydrogenase (NADP+) / methenyltetrahydrofolate cyclohydrolase: ZCP4_0401.
* 5,10-Methylenetetrahydrofolate <=> 5-Methyltetrahydrofolate. 5-Methyltetrahydrofolate + NAD+ <=> 5,10-Methylenetetrahydrofolate + NADH + H+ (R07168, EC 1.5.1.54). Catalysed by methylenetetrahydrofolate reductase (NADH): ZCP4_1421.
* D-Galactonate <=> 2-Dehydro-3-deoxy-D-galactonate. D-Galactonate <=> 2-Dehydro-3-deoxy-D-galactonate + H2O (R03033, EC 4.2.1.6). Catalysed by galactonate dehydratase: ZCP4_0074.
* L-Aspartate <=> 4-Phospho-L-aspartate. ATP + L-Aspartate <=> ADP + 4-Phospho-L-aspartate (R00480, EC 2.7.2.4). Catalysed by aspartate kinase: ZCP4_1507.
* 4-Phospho-L-aspartate <=> L-Aspartate 4-semialdehyde. L-Aspartate 4-semialdehyde + Orthophosphate + NADP+ <=> 4-Phospho-L-aspartate + NADPH + H+ (R02291, EC 1.2.1.11). Catalysed by aspartate-semialdehyde dehydrogenase: ZCP4_1724.
* (Z)-But-2-ene-1,2,3-tricarboxylate <=> (2S,3R)-3-Hydroxybutane-1,2,3-tricarboxylate. (2S,3R)-3-Hydroxybutane-1,2,3-tricarboxylate <=> (Z)-But-2-ene-1,2,3-tricarboxylate + H2O (R04425, EC 4.2.1.99). Catalysed by aconitate hydratase A / 2-methylisocitrate dehydratase: ZCP4_0737.
* Acetylene <=> Ethylene. Acetylene + Reduced ferredoxin + 2 H+ + ATP + H2O <=> Ethylene + Oxidized ferredoxin + ADP + Orthophosphate (R05496, EC 1.18.6.1). Catalysed by nitrogenase molybdenum-iron protein alpha chain: ZCP4_1354; nitrogenase iron protein NifH: ZCP4_1355; nitrogenase molybdenum-iron protein beta chain: ZCP4_1353.
* Glycolate <=> Glyoxylate. Glycolate + NADP+ <=> Glyoxylate + NADPH + H+ (R00465, EC 1.1.1.79). Catalysed by glyoxylate/hydroxypyruvate reductase: ZCP4_1299.
* Pyruvate <=> Phosphoenolpyruvate. ATP + Pyruvate <=> ADP + Phosphoenolpyruvate (R00200, EC 2.7.1.40). Catalysed by pyruvate kinase: ZCP4_1090.
* Pyruvate <=> Acetyl-CoA. Pyruvate + CoA + NAD+ <=> Acetyl-CoA + CO2 + NADH + H+ (R00209, EC 1.2.1.104). Catalysed by pyruvate dehydrogenase E1 component subunit alpha: ZCP4_1552; pyruvate dehydrogenase E1 component subunit beta: ZCP4_1553; dihydrolipoyl dehydrogenase: ZCP4_0771; pyruvate dehydrogenase E2 component (dihydrolipoyllysine-residue acetyltransferase): ZCP4_0773.
* Pyruvate <=> Acetyl-CoA. Acetyl-CoA + Formate <=> CoA + Pyruvate (R00212, EC 2.3.1.54). Catalysed by formate C-acetyltransferase: ZCP4_1590.
* Succinate semialdehyde <=> Succinate. Succinate semialdehyde + NAD+ + H2O <=> Succinate + NADH + H+ (R00713, EC 1.2.1.16). Catalysed by succinate-semialdehyde dehydrogenase / glutarate-semialdehyde dehydrogenase: ZCP4_1414, ZCP4_1833.
* Succinate semialdehyde <=> Succinate. Succinate semialdehyde + NADP+ + H2O <=> Succinate + NADPH + H+ (R00714, EC 1.2.1.16, 1.2.1.79). Catalysed by succinate-semialdehyde dehydrogenase / glutarate-semialdehyde dehydrogenase: ZCP4_1414, ZCP4_1833.
* L-Glutamate <=> L-Glutamine. 2 L-Glutamate + NADP+ <=> L-Glutamine + 2-Oxoglutarate + NADPH + H+ (R00114, EC 1.4.1.13). Catalysed by glutamate synthase (NADPH) large chain: ZCP4_0212; glutamate synthase (NADPH) small chain: ZCP4_0213.
* 2-Oxoglutarate <=> Succinyl-CoA. 2-Oxoglutarate + CoA + NAD+ <=> Succinyl-CoA + CO2 + NADH + H+ (R08549, EC 1.2.1.105). Catalysed by dihydrolipoyl dehydrogenase: ZCP4_0771.
* L-Glutamate <=> L-Glutamyl-tRNA(Glu). tRNA(Glu) + L-Glutamate + ATP <=> L-Glutamyl-tRNA(Glu) + Diphosphate + AMP (R05578, EC 6.1.1.17). Catalysed by glutamyl-tRNA synthetase: ZCP4_0415, ZCP4_1243.
* 5-Aminolevulinate <=> Porphobilinogen. 2 5-Aminolevulinate <=> Porphobilinogen + 2 H2O (R00036, EC 4.2.1.24). Catalysed by porphobilinogen synthase: ZCP4_1303.
* Porphobilinogen <=> Hydroxymethylbilane. 4 Porphobilinogen + H2O <=> Hydroxymethylbilane + 4 Ammonia (R00084, EC 2.5.1.61). Catalysed by hydroxymethylbilane synthase: ZCP4_1279.
* Hydroxymethylbilane <=> Uroporphyrinogen III. Hydroxymethylbilane <=> Uroporphyrinogen III + H2O (R03165, EC 4.2.1.75). Catalysed by uroporphyrinogen-III synthase: ZCP4_1280.
* Uroporphyrinogen III <=> Precorrin 2. 2 S-Adenosyl-L-methionine + Uroporphyrinogen III <=> 2 S-Adenosyl-L-homocysteine + Precorrin 2 (R03194, EC 2.1.1.107). Catalysed by uroporphyrin-III C-methyltransferase / precorrin-2 dehydrogenase / sirohydrochlorin ferrochelatase: ZCP4_1211; uroporphyrin-III C-methyltransferase: ZCP4_0068.
* Precorrin 2 <=> Sirohydrochlorin. Precorrin 2 + NAD+ <=> Sirohydrochlorin + NADH + H+ (R03947, EC 1.3.1.76). Catalysed by uroporphyrin-III C-methyltransferase / precorrin-2 dehydrogenase / sirohydrochlorin ferrochelatase: ZCP4_1211.
* 3-Phospho-D-glycerate <=> 3-Phosphonooxypyruvate. 3-Phospho-D-glycerate + NAD+ <=> 3-Phosphonooxypyruvate + NADH + H+ (R01513, EC 1.1.1.95). Catalysed by D-3-phosphoglycerate dehydrogenase / 2-oxoglutarate reductase: ZCP4_1477.
* D-Ribose 5-phosphate <=> 5-Phospho-alpha-D-ribose 1-diphosphate. ATP + D-Ribose 5-phosphate <=> AMP + 5-Phospho-alpha-D-ribose 1-diphosphate (R01049, EC 2.7.6.1). Catalysed by ribose-phosphate pyrophosphokinase: ZCP4_1630.
* Delta1-Piperideine-2-carboxylate <=> L-Pipecolate. L-Pipecolate + NAD+ <=> Delta1-Piperideine-2-carboxylate + NADH + H+ (R02201, EC 1.5.1.1). Catalysed by 1-piperideine-2-carboxylate/1-pyrroline-2-carboxylate reductase [NAD(P)H]: ZCP4_1234.
* L-Serine <=> O-Acetyl-L-serine. L-Serine + Acetyl-CoA <=> O-Acetyl-L-serine + CoA (R00586, EC 2.3.1.30). Catalysed by serine O-acetyltransferase: ZCP4_1433.
* Hydrogen sulfide + O-Acetyl-L-serine <=> Acetate + L-Cysteine. O-Acetyl-L-serine + Hydrogen sulfide <=> L-Cysteine + Acetate (R00897, EC 2.5.1.47). Catalysed by cysteine synthase: ZCP4_0487, ZCP4_0551.
* L-Serine <=> 5,10-Methylenetetrahydromethanopterin. L-Serine + 5,6,7,8-Tetrahydromethanopterin <=> 5,10-Methylenetetrahydromethanopterin + Glycine + H2O (R09099, EC 2.1.2.1). Catalysed by glycine hydroxymethyltransferase: ZCP4_0133.
* 2-Phospho-D-glycerate <=> 3-Phospho-D-glycerate (R01518, EC 5.4.2.11). Catalysed by 2,3-bisphosphoglycerate-dependent phosphoglycerate mutase: ZCP4_0092.
* alpha-D-Glucose 6-phosphate <=> beta-D-Fructose 6-phosphate (R02740, EC 5.3.1.9). Catalysed by glucose-6-phosphate isomerase: ZCP4_0122.
* S-(Hydroxymethyl)glutathione <=> S-Formylglutathione. S-(Hydroxymethyl)glutathione + NAD+ <=> S-Formylglutathione + NADH + H+ (R06983, EC 1.1.1.284). Catalysed by S-(hydroxymethyl)glutathione dehydrogenase / alcohol dehydrogenase: ZCP4_1441.
* D-Gluconic acid <=> 6-Phospho-D-gluconate. ATP + D-Gluconic acid <=> ADP + 6-Phospho-D-gluconate (R01737, EC 2.7.1.12). Catalysed by gluconokinase: ZCP4_1411.
* L-Aspartate 4-semialdehyde <=> (2S,4S)-4-Hydroxy-2,3,4,5-tetrahydrodipicolinate. L-Aspartate 4-semialdehyde + Pyruvate <=> (2S,4S)-4-Hydroxy-2,3,4,5-tetrahydrodipicolinate + H2O (R10147, EC 4.3.3.7). Catalysed by 4-hydroxy-tetrahydrodipicolinate synthase: ZCP4_0577, ZCP4_1328.
* Ammonia <=> L-Glutamine. ATP + L-Glutamate + Ammonia <=> ADP + Orthophosphate + L-Glutamine (R00253, EC 6.3.1.2). Catalysed by glutamine synthetase: ZCP4_0789.
* 3'-Phosphoadenylyl sulfate <=> Adenylyl sulfate. 3'-Phosphoadenylyl sulfate + H2O <=> Adenylyl sulfate + Orthophosphate (R00508, EC 3.1.3.7). Catalysed by 3'(2'), 5'-bisphosphate nucleotidase: ZCP4_0564.
* O-Succinyl-L-homoserine + Hydrogen sulfide <=> L-Homocysteine + Succinate (R01288, EC 2.5.1.-). Catalysed by O-succinylhomoserine sulfhydrylase: ZCP4_0616.
* Nitrogen <=> Ammonia. 16 ATP + Nitrogen + 8 Reduced ferredoxin + 8 H+ + 16 H2O <=> 16 Orthophosphate + 16 ADP + 8 Oxidized ferredoxin + 2 Ammonia + Hydrogen (R05185, EC 1.18.6.1). Catalysed by nitrogenase molybdenum-iron protein alpha chain: ZCP4_1354; nitrogenase iron protein NifH: ZCP4_1355; nitrogenase molybdenum-iron protein beta chain: ZCP4_1353.
* D-Glucose 1-phosphate <=> UDP-glucose. UTP + D-Glucose 1-phosphate <=> Diphosphate + UDP-glucose (R00289, EC 2.7.7.9). Catalysed by UTP--glucose-1-phosphate uridylyltransferase: ZCP4_1403.
* UDP-glucose <=> UDP-glucuronate. UDP-glucose + H2O + 2 NAD+ <=> UDP-glucuronate + 2 NADH + 2 H+ (R00286, EC 1.1.1.22). Catalysed by UDPglucose 6-dehydrogenase: ZCP4_0489.
* O-Phospho-L-serine <=> L-Serine. O-Phospho-L-serine + H2O <=> L-Serine + Orthophosphate (R00582, EC 3.1.3.3). Catalysed by phosphoserine phosphatase: ZCP4_0194.
* (R)-Lactate <=> Pyruvate. (R)-Lactate + NAD+ <=> Pyruvate + NADH + H+ (R00704, EC 1.1.1.28). Catalysed by D-lactate dehydrogenase (quinone): ZCP4_0995; D-lactate dehydrogenase: ZCP4_0093.
* Ethanol <=> Acetaldehyde. Ethanol + NAD+ <=> Acetaldehyde + NADH + H+ (R00754, EC 1.1.1.1). Catalysed by S-(hydroxymethyl)glutathione dehydrogenase / alcohol dehydrogenase: ZCP4_1441; alcohol dehydrogenase, propanol-preferring: ZCP4_0094; alcohol dehydrogenase: ZCP4_1561.
* D-Fructose 1-phosphate <=> Glycerone phosphate. D-Fructose 1-phosphate <=> Glycerone phosphate + D-Glyceraldehyde (R02568, EC 4.1.2.13). Catalysed by fructose-bisphosphate aldolase, class II: ZCP4_1826; fructose-bisphosphate aldolase, class I: ZCP4_1066.
* alpha-D-Glucose <=> beta-D-Glucose (R01602, EC 5.1.3.3). Catalysed by aldose 1-epimerase: ZCP4_0424, ZCP4_1827.
* D-Glucono-1,5-lactone <=> D-Gluconic acid. D-Glucono-1,5-lactone + H2O <=> D-Gluconic acid (R01519, EC 3.1.1.17). Catalysed by gluconolactonase: ZCP4_1511.
* beta-D-Glucose <=> beta-D-Glucose 6-phosphate. ATP + beta-D-Glucose <=> ADP + beta-D-Glucose 6-phosphate (R01600, EC 2.7.1.2). Catalysed by glucokinase: ZCP4_0903.
* alpha-D-Glucose <=> alpha-D-Glucose 6-phosphate. ATP + alpha-D-Glucose <=> ADP + alpha-D-Glucose 6-phosphate (R01786, EC 2.7.1.2). Catalysed by glucokinase: ZCP4_0903.
* Pyridoxamine <=> Pyridoxal. Pyridoxamine + H2O + Oxygen <=> Pyridoxal + Ammonia + Hydrogen peroxide (R01710, EC 1.4.3.5). Catalysed by pyridoxamine 5'-phosphate oxidase: ZCP4_0460.
* Pyridoxine <=> Pyridoxal. Pyridoxine + Oxygen <=> Pyridoxal + Hydrogen peroxide (R01711, EC 1.4.3.5). Catalysed by pyridoxamine 5'-phosphate oxidase: ZCP4_0460.
* L-Homoserine <=> O-Phospho-L-homoserine. ATP + L-Homoserine <=> ADP + O-Phospho-L-homoserine (R01771, EC 2.7.1.39). Catalysed by homoserine kinase type II: ZCP4_1558.
* O-Phospho-L-homoserine <=> L-Threonine. O-Phospho-L-homoserine + H2O <=> L-Threonine + Orthophosphate (R01466, EC 4.2.3.1). Catalysed by threonine synthase: ZCP4_1291.
* L-Threonine <=> Glycine. L-Threonine <=> Glycine + Acetaldehyde (R00751, EC 4.1.2.48). Catalysed by threonine aldolase: ZCP4_0009.
* L-Homoserine <=> L-Aspartate 4-semialdehyde. L-Homoserine + NAD+ <=> L-Aspartate 4-semialdehyde + NADH + H+ (R01773, EC 1.1.1.3). Catalysed by homoserine dehydrogenase: ZCP4_0800.
* L-Homoserine <=> L-Aspartate 4-semialdehyde. L-Homoserine + NADP+ <=> L-Aspartate 4-semialdehyde + NADPH + H+ (R01775, EC 1.1.1.3). Catalysed by homoserine dehydrogenase: ZCP4_0800.
* L-Homoserine <=> O-Succinyl-L-homoserine. Succinyl-CoA + L-Homoserine <=> CoA + O-Succinyl-L-homoserine (R01777, EC 2.3.1.46). Catalysed by homoserine O-acetyltransferase/O-succinyltransferase: ZCP4_1023.
* epsilon-Caprolactone <=> 6-Hydroxyhexanoic acid. epsilon-Caprolactone + H2O <=> 6-Hydroxyhexanoic acid (R03751, EC 3.1.1.17). Catalysed by gluconolactonase: ZCP4_1511.
* N-Succinyl-LL-2,6-diaminoheptanedioate <=> LL-2,6-Diaminoheptanedioate. N-Succinyl-LL-2,6-diaminoheptanedioate + H2O <=> Succinate + LL-2,6-Diaminoheptanedioate (R02734, EC 3.5.1.18). Catalysed by succinyl-diaminopimelate desuccinylase: ZCP4_1528.
* LL-2,6-Diaminoheptanedioate <=> meso-2,6-Diaminoheptanedioate (R02735, EC 5.1.1.7). Catalysed by diaminopimelate epimerase: ZCP4_0252.
* meso-2,6-Diaminoheptanedioate <=> L-Lysine. meso-2,6-Diaminoheptanedioate <=> L-Lysine + CO2 (R00451, EC 4.1.1.20). Catalysed by diaminopimelate decarboxylase: ZCP4_1402.
* D-Allose 6-phosphate <=> D-Allulose 6-phosphate (R09030, EC 5.3.1.6). Catalysed by ribose 5-phosphate isomerase B: ZCP4_0134.
* O-Phospho-L-serine <=> 3-Phosphonooxypyruvate. O-Phospho-L-serine + 2-Oxoglutarate <=> 3-Phosphonooxypyruvate + L-Glutamate (R04173, EC 2.6.1.52). Catalysed by phosphoserine aminotransferase: ZCP4_1478.
* 2,3,4,5-Tetrahydrodipicolinate <=> (2S,4S)-4-Hydroxy-2,3,4,5-tetrahydrodipicolinate. 2,3,4,5-Tetrahydrodipicolinate + NAD+ + H2O <=> (2S,4S)-4-Hydroxy-2,3,4,5-tetrahydrodipicolinate + NADH + H+ (R04198, EC 1.17.1.8). Catalysed by 4-hydroxy-tetrahydrodipicolinate reductase: ZCP4_0589.
* 2,3,4,5-Tetrahydrodipicolinate <=> (2S,4S)-4-Hydroxy-2,3,4,5-tetrahydrodipicolinate. 2,3,4,5-Tetrahydrodipicolinate + NADP+ + H2O <=> (2S,4S)-4-Hydroxy-2,3,4,5-tetrahydrodipicolinate + NADPH + H+ (R04199, EC 1.17.1.8). Catalysed by 4-hydroxy-tetrahydrodipicolinate reductase: ZCP4_0589.
* Protoanemonin <=> cis-Acetylacrylate. Protoanemonin + H2O <=> cis-Acetylacrylate (R05510, EC 3.1.1.45). Catalysed by carboxymethylenebutenolidase: ZCP4_1221.
* 2,3,4,5-Tetrahydrodipicolinate <=> N-Succinyl-2-L-amino-6-oxoheptanedioate. Succinyl-CoA + 2,3,4,5-Tetrahydrodipicolinate + H2O <=> CoA + N-Succinyl-2-L-amino-6-oxoheptanedioate (R04365, EC 2.3.1.117). Catalysed by 2,3,4,5-tetrahydropyridine-2,6-dicarboxylate N-succinyltransferase: ZCP4_0845.
* N-Succinyl-LL-2,6-diaminoheptanedioate <=> N-Succinyl-2-L-amino-6-oxoheptanedioate. N-Succinyl-LL-2,6-diaminoheptanedioate + 2-Oxoglutarate <=> N-Succinyl-2-L-amino-6-oxoheptanedioate + L-Glutamate (R04475, EC 2.6.1.17). Catalysed by acetylornithine/N-succinyldiaminopimelate aminotransferase: ZCP4_0866.
* cis-4-Carboxymethylenebut-2-en-4-olide <=> 2-Maleylacetate. cis-4-Carboxymethylenebut-2-en-4-olide + H2O <=> 2-Maleylacetate (R03893, EC 3.1.1.45). Catalysed by carboxymethylenebutenolidase: ZCP4_1221.
* trans-3-Chloro-2-propene-1-ol <=> trans-3-Chloroallyl aldehyde. trans-3-Chloro-2-propene-1-ol + NAD+ <=> trans-3-Chloroallyl aldehyde + NADH + H+ (R05233, EC 1.1.1.1). Catalysed by S-(hydroxymethyl)glutathione dehydrogenase / alcohol dehydrogenase: ZCP4_1441; alcohol dehydrogenase, propanol-preferring: ZCP4_0094; alcohol dehydrogenase: ZCP4_1561.
* cis-3-Chloro-2-propene-1-ol <=> cis-3-Chloroallyl aldehyde. cis-3-Chloro-2-propene-1-ol + NAD+ <=> cis-3-Chloroallyl aldehyde + NADH + H+ (R05234, EC 1.1.1.1). Catalysed by S-(hydroxymethyl)glutathione dehydrogenase / alcohol dehydrogenase: ZCP4_1441; alcohol dehydrogenase, propanol-preferring: ZCP4_0094; alcohol dehydrogenase: ZCP4_1561.
* cis-2-Chloro-4-carboxymethylenebut-2-en-1,4-olide <=> 2-Chloromaleylacetate. cis-2-Chloro-4-carboxymethylenebut-2-en-1,4-olide + H2O <=> 2-Chloromaleylacetate (R05511, EC 3.1.1.45). Catalysed by carboxymethylenebutenolidase: ZCP4_1221.
* trans-4-Carboxymethylenebut-2-en-4-olide <=> 2-Maleylacetate. trans-4-Carboxymethylenebut-2-en-4-olide + H2O <=> 2-Maleylacetate (R06838, EC 3.1.1.45). Catalysed by carboxymethylenebutenolidase: ZCP4_1221.
* 2,5-Dichloro-carboxymethylenebut-2-en-4-olide <=> 2,5-Dichloro-4-oxohex-2-enedioate. 2,5-Dichloro-carboxymethylenebut-2-en-4-olide + H2O <=> 2,5-Dichloro-4-oxohex-2-enedioate (R06835, EC 3.1.1.45). Catalysed by carboxymethylenebutenolidase: ZCP4_1221.
* 1-Hydroxymethylnaphthalene <=> 1-Naphthaldehyde. 1-Hydroxymethylnaphthalene + NAD+ <=> 1-Naphthaldehyde + NADH + H+ (R06917, EC 1.1.1.1). Catalysed by S-(hydroxymethyl)glutathione dehydrogenase / alcohol dehydrogenase: ZCP4_1441; alcohol dehydrogenase, propanol-preferring: ZCP4_0094; alcohol dehydrogenase: ZCP4_1561.
* (2-Naphthyl)methanol <=> 2-Naphthaldehyde. (2-Naphthyl)methanol + NAD+ <=> 2-Naphthaldehyde + NADH + H+ (R06927, EC 1.1.1.1). Catalysed by S-(hydroxymethyl)glutathione dehydrogenase / alcohol dehydrogenase: ZCP4_1441; alcohol dehydrogenase, propanol-preferring: ZCP4_0094; alcohol dehydrogenase: ZCP4_1561.
* Phenylacetonitrile <=> Phenylacetic acid. Phenylacetonitrile + 2 H2O <=> Phenylacetic acid + Ammonia (R07855, EC 3.5.5.1). Catalysed by nitrilase: ZCP4_0127.
* Benzonitrile <=> Benzoate. Benzonitrile + 2 H2O <=> Benzoate + Ammonia (R05591, EC 3.5.5.1). Catalysed by nitrilase: ZCP4_0127.
* Trinitrotoluene <=> 4-Hydroxylamino-2,6-dinitrotoluene. Trinitrotoluene + 2 NADPH + 2 H+ <=> 4-Hydroxylamino-2,6-dinitrotoluene + 2 NADP+ + H2O (R08014, EC 1.-.-.-). Catalysed by N-ethylmaleimide reductase: ZCP4_1297.
* Trinitrotoluene <=> 4-Hydroxylamino-2,6-dinitrotoluene. Trinitrotoluene + 2 NADH + 2 H+ <=> 4-Hydroxylamino-2,6-dinitrotoluene + 2 NAD+ + H2O (R08017, EC 1.-.-.-). Catalysed by N-ethylmaleimide reductase: ZCP4_1297.
* Trinitrotoluene <=> 2-Hydroxylamino-4,6-dinitrotoluene. Trinitrotoluene + 2 NADH + 2 H+ <=> 2-Hydroxylamino-4,6-dinitrotoluene + 2 NAD+ + H2O (R08042, EC 1.-.-.-). Catalysed by N-ethylmaleimide reductase: ZCP4_1297.
* 5-Fluoromuconolactone <=> 2-Maleylacetate. 5-Fluoromuconolactone + H2O <=> 2-Maleylacetate + Hydrofluoric acid (R08120, EC 3.1.1.45). Catalysed by carboxymethylenebutenolidase: ZCP4_1221.
* 4-Fluoromuconolactone <=> 2-Maleylacetate. 4-Fluoromuconolactone + H2O <=> 2-Maleylacetate + Hydrofluoric acid (R08121, EC 3.1.1.45). Catalysed by carboxymethylenebutenolidase: ZCP4_1221.
* 2,3,5-Trichlorodienelactone <=> 2,3,5-Trichloromaleylacetate. 2,3,5-Trichlorodienelactone + H2O <=> 2,3,5-Trichloromaleylacetate (R09136, EC 3.1.1.45). Catalysed by carboxymethylenebutenolidase: ZCP4_1221.
* 3-Chloro-2-methyldienelactone <=> 3-Chloro-2-methylmaleylacetate. 3-Chloro-2-methyldienelactone + H2O <=> 3-Chloro-2-methylmaleylacetate (R09220, EC 3.1.1.45). Catalysed by carboxymethylenebutenolidase: ZCP4_1221.
* 2-Chloro-5-methyl-cis-dienelactone <=> 2-Chloro-5-methylmaleylacetate. 2-Chloro-5-methyl-cis-dienelactone + H2O <=> 2-Chloro-5-methylmaleylacetate (R09222, EC 3.1.1.45). Catalysed by carboxymethylenebutenolidase: ZCP4_1221.

Modules complete in this genome
* Entner-Doudoroff pathway, glucose-6P => glyceraldehyde-3P + pyruvate (M00008)
* Assimilatory sulfate reduction, sulfate => H2S (M00176)
* Nitrogen fixation, nitrogen => ammonia (M00175)

Related pathways
* Glycolysis / Gluconeogenesis; Citrate cycle (TCA cycle); Pentose phosphate pathway; Fructose and mannose metabolism; Ascorbate and aldarate metabolism; Purine metabolism; Glycine, serine and threonine metabolism; Lysine biosynthesis; Lysine degradation; Tyrosine metabolism; Phenylalanine metabolism; Chlorocyclohexane and chlorobenzene degradation; Fluorobenzoate degradation; Inositol phosphate metabolism; Pyruvate metabolism; Toluene degradation; Chloroalkane and chloroalkene degradation; Naphthalene degradation; Glyoxylate and dicarboxylate metabolism; Nitrotoluene degradation; Methane metabolism; Carbon fixation by Calvin cycle; Other carbon fixation pathways; Vitamin B6 metabolism; Nicotinate and nicotinamide metabolism; Nitrogen metabolism; Sulfur metabolism
